# Sulfur metabolism - Methylobacterium sp. DM1
KEGG pathway metd00920
Organism: Methylobacterium sp. DM1 (Prokaryotes > Bacteria > Alphaproteobacteria > Methylobacterium)
The steps and any description are KEGG's general ones. This genome's genes are matched to them by orthology.
Only part of this genome's gene assignments is listed here.
Class: Metabolism > Energy metabolism

[Assimilatory sulfate reduction, sulfate => H2S (module M00176, complete in this genome)]
1) Sulfate <=> Adenylyl sulfate. ATP + Sulfate <=> Diphosphate + Adenylyl sulfate (R00529, EC 2.7.7.4). Catalysed by sulfate adenylyltransferase subunit 1: C0214_12605; sulfate adenylyltransferase subunit 2: C0214_12610.
2) Adenylyl sulfate => 3'-Phosphoadenylyl sulfate. ATP + Adenylyl sulfate <=> ADP + 3'-Phosphoadenylyl sulfate (R00509, EC 2.7.1.25). Catalysed by adenylylsulfate kinase: cysC (C0214_15685).
3) 3'-Phosphoadenylyl sulfate => Sulfite. Thioredoxin + 3'-Phosphoadenylyl sulfate <=> Thioredoxin disulfide + Sulfite + Adenosine 3',5'-bisphosphate (R02021, EC 1.8.4.8). Catalysed by phosphoadenosine phosphosulfate reductase: C0214_12615.
4) Sulfite <=> Hydrogen sulfide. Hydrogen sulfide + 3 NADP+ + 3 H2O <=> Sulfite + 3 NADPH + 3 H+ (R00858, EC 1.8.1.2). Catalysed by sulfite reductase (NADPH) flavoprotein alpha-component: C0214_12625, C0214_24740; sulfite reductase (NADPH) hemoprotein beta-component: C0214_12630.

[Cysteine biosynthesis, serine => cysteine (module M00021, complete in this genome)]
1) L-Serine => O-Acetyl-L-serine. L-Serine + Acetyl-CoA <=> O-Acetyl-L-serine + CoA (R00586, EC 2.3.1.30). Catalysed by serine O-acetyltransferase: cysE (C0214_08740), cysE (C0214_11930).
2) O-Acetyl-L-serine + Hydrogen sulfide => L-Cysteine. O-Acetyl-L-serine + Hydrogen sulfide <=> L-Cysteine + Acetate (R00897, EC 2.5.1.47). Catalysed by cysteine synthase: cysK (C0214_04195), C0214_07935.

[Dimethylsulfoniopropionate (DMSP) degradation, demethylation pathway, DMSP => methanethiol (module M00990, partly present)]
1) S,S-Dimethyl-beta-propiothetin => 3-(Methylthio)propanoate. Reaction R10333.
2) 3-(Methylthio)propanoate => 3-(Methylthio)propanoyl-CoA. ATP + 3-(Methylthio)propanoate + CoA <=> AMP + Diphosphate + 3-(Methylthio)propanoyl-CoA (R10820, EC 6.2.1.44). Catalysed by 3-(methylthio)propionyl---CoA ligase: C0214_22875.
3) 3-(Methylthio)propanoyl-CoA => 3-(Methylthio)acryloyl-CoA. 3-(Methylthio)propanoyl-CoA + Acceptor <=> 3-(Methylthio)acryloyl-CoA + Reduced acceptor (R11130, EC 1.3.99.41). Catalysed by 3-(methylsulfanyl)propanoyl-CoA dehydrogenase: C0214_17955, C0214_22530.
4) 3-(Methylthio)acryloyl-CoA => Methanethiol + Acetaldehyde. Reaction R10936.

[Further reactions]
Thiosulfate => Sulfate. Thiosulfate + 5 H2O + 8 Ferricytochrome c <=> 2 Sulfate + 8 Ferrocytochrome c + 10 H+ (R10151). Catalysed by L-cysteine S-thiosulfotransferase: soxA (C0214_09195); L-cysteine S-thiosulfotransferase: soxX (C0214_09180); S-sulfosulfanyl-L-cysteine sulfohydrolase: soxB (C0214_09200); sulfane dehydrogenase subunit SoxC: soxC (C0214_07160), soxC (C0214_09205); sulfur-oxidizing protein SoxZ: soxZ (C0214_09190); S-disulfanyl-L-cysteine oxidoreductase SoxD: C0214_07165, C0214_09210.
3'-Phosphoadenylyl sulfate => Adenylyl sulfate. 3'-Phosphoadenylyl sulfate + H2O <=> Adenylyl sulfate + Orthophosphate (R00508, EC 3.1.3.7). Catalysed by 3'(2'), 5'-bisphosphate nucleotidase: C0214_10195.
Sulfite => Sulfate. Sulfite + H2O + 2 Ferricytochrome c <=> Sulfate + 2 Ferrocytochrome c + 2 H+ (R00528, EC 1.8.2.1). Catalysed by sulfite dehydrogenase (cytochrome) subunit B: C0214_09385; sulfite dehydrogenase (cytochrome) subunit A: C0214_09390.
Sulfite => Sulfate. Sulfite + Oxygen + H2O <=> Sulfate + Hydrogen peroxide (R00533, EC 1.8.3.1). Catalysed by sulfite oxidase: C0214_07190, C0214_09355.
O-Succinyl-L-homoserine + Hydrogen sulfide => Succinate + L-Homocysteine. O-Succinyl-L-homoserine + Hydrogen sulfide <=> L-Homocysteine + Succinate (R01288, EC 2.5.1.48). Catalysed by cystathionine gamma-synthase: C0214_15910.
Hydrogen sulfide => Polysulfide. n Hydrogen sulfide + n Quinone <=> Polysulfide + n Hydroquinone (R10152, EC 1.8.5.4). Catalysed by sulfide:quinone oxidoreductase: C0214_09140.
Thiosulfate => Sulfite. Thiosulfate + Cyanide ion <=> Sulfite + Thiocyanate (R01931, EC 2.8.1.1). Catalysed by thiosulfate/3-mercaptopyruvate sulfurtransferase: C0214_08240, C0214_14585.
L-Homoserine => O-Succinyl-L-homoserine. Succinyl-CoA + L-Homoserine <=> CoA + O-Succinyl-L-homoserine (R01777, EC 2.3.1.46). Catalysed by homoserine O-acetyltransferase/O-succinyltransferase: C0214_08660, C0214_18530, C0214_22350.
Alkanesulfonate => Sulfite. Alkanesulfonate + Reduced FMN + Oxygen <=> Aldehyde + FMN + Sulfite + H2O (R07210, EC 1.14.14.5). Catalysed by FMN reductase: msuE (C0214_18665); alkanesulfonate monooxygenase: ssuD (C0214_18685), C0214_19310.
Dimethyl sulfone => Methanesulfonic acid. Dimethyl sulfone + 2 Reduced FMN + 2 Oxygen <=> Methanesulfonic acid + Formaldehyde + 2 FMN + 2 H2O (R10203, EC 1.14.14.35). Catalysed by dimethylsulfone monooxygenase: sfnG (C0214_20665).
Methanesulfonic acid => Sulfite. Methanesulfonic acid + Reduced FMN + Oxygen <=> FMN + Sulfite + H2O + Formaldehyde (R10206, EC 1.14.14.34, 1.14.14.5). Catalysed by FMN reductase: msuE; alkanesulfonate monooxygenase: ssuD, C0214_19310.

[Other genes on the map]
C0214_02350: sulfate ABC transporter ATP-binding protein [K02045; EC 7.3.2.3]
cysT (C0214_02340): sulfate ABC transporter permease subunit CysT [K02046]
cysW (C0214_02345): sulfate ABC transporter permease subunit CysW [K02047]
C0214_01485: aliphatic sulfonates ABC transporter substrate-binding protein [K15553]
C0214_07090: ABC transporter substrate-binding protein [K15553]
C0214_18670: sulfonate ABC transporter substrate-binding protein [K15553]
C0214_18690: sulfonate ABC transporter substrate-binding protein [K15553]
C0214_18695: aliphatic sulfonate ABC transporter substrate-binding protein [K15553]
C0214_19300: ABC transporter substrate-binding protein [K15553]
C0214_19315: aliphatic sulfonates ABC transporter substrate-binding protein [K15553]
C0214_19840: nitrate ABC transporter substrate-binding protein [K15553]
C0214_01480: ABC transporter permease [K15554]
C0214_07095: ABC transporter permease [K15554]
C0214_18675: ABC transporter permease [K15554]
C0214_19295: ABC transporter permease [K15554]
C0214_19835: nitrate ABC transporter permease [K15554]
C0214_01475: nitrate/sulfonate/bicarbonate ABC transporter ATP-binding protein [K15555; EC 7.6.2.14]
C0214_07100: sulfonate ABC transporter ATP-binding protein [K15555; EC 7.6.2.14]
C0214_18680: aliphatic sulfonate ABC transporter ATP-binding protein [K15555; EC 7.6.2.14]
C0214_19290: ABC transporter [K15555; EC 7.6.2.14]
C0214_19830: ABC transporter [K15555; EC 7.6.2.14]
C0214_02335: sulfate transporter subunit [K23163]

[Modules complete in this genome]
Cysteine biosynthesis, serine => cysteine (M00021)
Assimilatory sulfate reduction, sulfate => H2S (M00176)
Sulfur oxidation, SOX system, thiosulfate => sulfate (M00595)
